Pyrimidine synthesis in Enterococcus faecium D344SRF
Subsystem of AGORA2 Enterococcus faecium D344SRF, a genome-scale metabolic model of Enterococcus faecium D344SRF, version 2.01. It holds 21 reactions and 17 genes.

1. Carbamoyl-Phosphate Synthase (Glutamine-Hydrolysing), EC 6.3.5.5
   2 ATP + L-glutamine + H2O + Bicarbonate -> 2 ADP + Carbamoyl phosphate + L-glutamate + 2 H+ + phosphate  (cytosol)
   Genes: 565665.3.1356_4.peg or 565665.3.1357_1.peg

2. aspartate carbamoyltransferase, EC 2.1.3.2
   L-aspartate + Carbamoyl phosphate -> N-Carbamoyl-L-aspartate + H+ + phosphate  (cytosol)
   Genes: 565665.3.1354_5.peg

3. Dihydroorotase, EC 3.5.2.3
   (S)-dihydroorotate + H2O <-> N-Carbamoyl-L-aspartate + H+  (cytosol)
   Genes: 565665.3.1355_6.peg

4. CTP Synthase (Glutamine), EC 6.3.4.2
   ATP + L-glutamine + H2O + UTP -> ADP + CTP + L-glutamate + 2 H+ + phosphate  (cytosol)
   Genes: 565665.3.1618_19.peg

5. Orotidine-5-phosphate pyrophosphate phosphoribosyltransferase, EC 2.4.2.10
   Orotate + 5-Phospho-alpha-D-ribose 1-diphosphate -> Orotidine 5-phosphate + Diphosphate  (cytosol)
   Genes: 565665.3.1361_13.peg

6. Orotidine-5-Phosphate Decarboxylase, EC 4.1.1.23
   H+ + Orotidine 5-phosphate -> CO2 + UMP  (cytosol)
   Genes: 565665.3.1360_14.peg

7. Uridine Kinase (ATP:Uridine), EC 2.7.1.213, 2.7.1.48
   ATP + Uridine -> ADP + H+ + UMP  (cytosol)
   Genes: EDAG_RS12690 or udk [WP_002289751.1]

8. cytidine kinase (dCTP:Cytidine), EC 2.7.1.48
   Cytidine + dCTP -> CMP + dCDP + H+  (cytosol)
   Genes: EDAG_RS12690

9. cytidine kinase (dUTP:Cytidine), EC 2.7.1.48
   Cytidine + dUTP -> CMP + dUDP + H+  (cytosol)
   Genes: EDAG_RS12690

10. cytidine kinase (dATP:Cytidine), EC 2.7.1.48
   Cytidine + dATP -> CMP + dADP + H+  (cytosol)
   Genes: EDAG_RS12690

11. cytidine kinase (dGTP:Cytidine), EC 2.7.1.48
   Cytidine + dGTP -> CMP + dGDP + H+  (cytosol)
   Genes: EDAG_RS12690

12. cytidine kinase (dTTP:Cytidine), EC 2.7.1.48
   Cytidine + dTTP -> CMP + dTDP + H+  (cytosol)
   Genes: EDAG_RS12690

13. uridine kinase (GTP:Uridine), EC 2.7.1.48
   GTP + Uridine -> GDP + H+ + UMP  (cytosol)
   Genes: EDAG_RS12690 or udk [WP_002289751.1]

14. uridine kinase (ITP:Uridine), EC 2.7.1.48
   ITP(3-) + Uridine -> H+ + IDP(3-) + UMP  (cytosol)
   Genes: EDAG_RS12690 or udk [WP_002289751.1]

15. uridine kinase (UTP:Uridine), EC 2.7.1.48
   Uridine + UTP -> H+ + UDP + UMP  (cytosol)
   Genes: EDAG_RS12690

16. uridine kinase (dCTP:Uridine), EC 2.7.1.48
   dCTP + Uridine -> dCDP + H+ + UMP  (cytosol)
   Genes: EDAG_RS12690

17. uridine kinase (dUTP:Uridine), EC 2.7.1.48
   dUTP + Uridine -> dUDP + H+ + UMP  (cytosol)
   Genes: EDAG_RS12690

18. uridine kinase (dATP:Uridine), EC 2.7.1.48
   dATP + Uridine -> dADP + H+ + UMP  (cytosol)
   Genes: EDAG_RS12690

19. uridine kinase (dGTP:Uridine), EC 2.7.1.48
   dGTP + Uridine -> dGDP + H+ + UMP  (cytosol)
   Genes: EDAG_RS12690

20. uridine kinase (dTTP:Uridine), EC 2.7.1.48
   dTTP + Uridine -> dTDP + H+ + UMP  (cytosol)
   Genes: EDAG_RS12690

21. yUMP synthetase, EC 4.2.1.70
   alpha-D-Ribose 5-phosphate + uracil <-> H2O + Pseudouridine 5-phosphate  (cytosol)
   Genes: (EDAG_RS16515 and (EDAG_RS19915 or EDAG_RS09960)) or ((EDAG_RS08665 or E6A31_RS05080 [WP_002294391.1]) and unknown genes and (EDAG_RS12700 or EDAG_RS16640) and unknown gene and EDAG_RS14490)